Citric Acid Cycle in an organism that the file does not name
Subsystem of Published model iAI549, a genome-scale metabolic model of an organism that the file does not name. It holds 5 reactions and 9 genes.
The model file names no subsystems; reactions are grouped by the subsystem or pathway that their identifiers have in BiGG, VMH, KEGG or MetaCyc, so a group may be only a fragment of its pathway.

- Citrate <-> Isocitrate in the cytosol. aconitase (EC 4.2.1.3), encoded by 93 and 94 and 218 and 219.
- Isocitrate + Nicotinamide adenine dinucleotide phosphate <-> 2 Oxoglutarate + CO2 + Nicotinamide adenine dinucleotide phosphate reduced in the cytosol. isocitrate dehydrogenase NADP, encoded by 95.
- Fumarate + H2O <-> L Malate in the cytosol. fumarase (EC 4.2.1.2), encoded by 98 and 97.
- L Malate + Nicotinamide adenine dinucleotide <-> H + Nicotinamide adenine dinucleotide reduced + Oxaloacetate in the cytosol. malate dehydrogenase (EC 1.1.1.299, 1.1.1.37), encoded by 96.
- ATP + Coenzyme A + Succinate <-> ADP + Phosphate + Succinyl CoA in the cytosol. succinyl CoA synthetase ADP forming (EC 6.2.1.5), encoded by 419.